cochliobolus_maize_leaf_community (niazchebuet/mazie_CH): Reactions with no subsystem (part 16 of 95)
Organism: an organism or community that the file does not name
2349 reactions and 3344 genes.

533. MR00342[c]
   Malonyl-[Acyl-Carrier Protein] + Glutaryl-Acp-Methyl-Esters ⇌ 3-Ketopimeloyl-Acp-Methyl-Esters + CO2 + Acp  (cytosol)
   Genes: GRMZM2G003190 or fae2 or GRMZM2G003190 or GRMZM2G111677 or GRMZM2G003190 or GRMZM2G104626 or GRMZM2G003190 or GRMZM2G060481 or GRMZM2G003190 or GRMZM2G393897 or GRMZM2G003190 or GRMZM2G108894 or GRMZM2G003190 or GRMZM2G135498 or GRMZM2G003190 or GRMZM2G477683 or GRMZM2G003190 or GRMZM2G409312 or GRMZM2G003190 or GRMZM2G022563 or GRMZM2G003190 or GRMZM2G149636 or GRMZM2G003190 or GRMZM2G003138 or GRMZM2G003190 or GRMZM2G063024 or GRMZM2G003190 or GRMZM2G380650 or GRMZM2G003190 or GRMZM2G167438 or fae2 or GRMZM2G111677 or fae2 or GRMZM2G104626 or fae2 or GRMZM2G060481 or fae2 or GRMZM2G393897 or fae2 or GRMZM2G108894 or fae2 or GRMZM2G135498 or fae2 or GRMZM2G477683 or fae2 or GRMZM2G409312 or fae2 or GRMZM2G022563 or fae2 or GRMZM2G149636 or fae2 or GRMZM2G003138 or fae2 or GRMZM2G063024 or fae2 or GRMZM2G380650 or fae2 or GRMZM2G167438 or GRMZM2G111677 or GRMZM2G104626 or GRMZM2G111677 or GRMZM2G060481 or GRMZM2G111677 or GRMZM2G393897 or GRMZM2G111677 or GRMZM2G108894 or GRMZM2G111677 or GRMZM2G135498 or GRMZM2G111677 or GRMZM2G477683 or GRMZM2G111677 or GRMZM2G409312 or GRMZM2G111677 or GRMZM2G022563 or GRMZM2G111677 or GRMZM2G149636 or GRMZM2G111677 or GRMZM2G003138 or GRMZM2G111677 or GRMZM2G063024 or GRMZM2G111677 or GRMZM2G380650 or GRMZM2G111677 or GRMZM2G167438 or GRMZM2G104626 or GRMZM2G060481 or GRMZM2G104626 or GRMZM2G393897 or GRMZM2G104626 or GRMZM2G108894 or GRMZM2G104626 or GRMZM2G135498 or GRMZM2G104626 or GRMZM2G477683 or GRMZM2G104626 or GRMZM2G409312 or GRMZM2G104626 or GRMZM2G022563 or GRMZM2G104626 or GRMZM2G149636 or GRMZM2G104626 or GRMZM2G003138 or GRMZM2G104626 or GRMZM2G063024 or GRMZM2G104626 or GRMZM2G380650 or GRMZM2G104626 or GRMZM2G167438 or GRMZM2G060481 or GRMZM2G393897 or GRMZM2G060481 or GRMZM2G108894 or GRMZM2G060481 or GRMZM2G135498 or GRMZM2G060481 or GRMZM2G477683 or GRMZM2G060481 or GRMZM2G409312 or GRMZM2G060481 or GRMZM2G022563 or GRMZM2G060481 or GRMZM2G149636 or GRMZM2G060481 or GRMZM2G003138 or GRMZM2G060481 or GRMZM2G063024 or GRMZM2G060481 or GRMZM2G380650 or GRMZM2G060481 or GRMZM2G167438 or GRMZM2G393897 or GRMZM2G108894 or GRMZM2G393897 or GRMZM2G135498 or GRMZM2G393897 or GRMZM2G477683 or GRMZM2G393897 or GRMZM2G409312 or GRMZM2G393897 or GRMZM2G022563 or GRMZM2G393897 or GRMZM2G149636 or GRMZM2G393897 or GRMZM2G003138 or GRMZM2G393897 or GRMZM2G063024 or GRMZM2G393897 or GRMZM2G380650 or GRMZM2G393897 or GRMZM2G167438 or GRMZM2G108894 or GRMZM2G135498 or GRMZM2G108894 or GRMZM2G477683 or GRMZM2G108894 or GRMZM2G409312 or GRMZM2G108894 or GRMZM2G022563 or GRMZM2G108894 or GRMZM2G149636 or GRMZM2G108894 or GRMZM2G003138 or GRMZM2G108894 or GRMZM2G063024 or GRMZM2G108894 or GRMZM2G380650 or GRMZM2G108894 or GRMZM2G167438 or GRMZM2G135498 or GRMZM2G477683 or GRMZM2G135498 or GRMZM2G409312 or GRMZM2G135498 or GRMZM2G022563 or GRMZM2G135498 or GRMZM2G149636 or GRMZM2G135498 or GRMZM2G003138 or GRMZM2G135498 or GRMZM2G063024 or GRMZM2G135498 or GRMZM2G380650 or GRMZM2G135498 or GRMZM2G167438 or GRMZM2G477683 or GRMZM2G409312 or GRMZM2G477683 or GRMZM2G022563 or GRMZM2G477683 or GRMZM2G149636 or GRMZM2G477683 or GRMZM2G003138 or GRMZM2G477683 or GRMZM2G063024 or GRMZM2G477683 or GRMZM2G380650 or GRMZM2G477683 or GRMZM2G167438 or GRMZM2G409312 or GRMZM2G022563 or GRMZM2G409312 or GRMZM2G149636 or GRMZM2G409312 or GRMZM2G003138 or GRMZM2G409312 or GRMZM2G063024 or GRMZM2G409312 or GRMZM2G380650 or GRMZM2G409312 or GRMZM2G167438 or GRMZM2G022563 or GRMZM2G149636 or GRMZM2G022563 or GRMZM2G003138 or GRMZM2G022563 or GRMZM2G063024 or GRMZM2G022563 or GRMZM2G380650 or GRMZM2G022563 or GRMZM2G167438 or GRMZM2G149636 or GRMZM2G003138 or GRMZM2G149636 or GRMZM2G063024 or GRMZM2G149636 or GRMZM2G380650 or GRMZM2G149636 or GRMZM2G167438 or GRMZM2G003138 or GRMZM2G063024 or GRMZM2G003138 or GRMZM2G380650 or GRMZM2G003138 or GRMZM2G167438 or GRMZM2G063024 or GRMZM2G380650 or GRMZM2G063024 or GRMZM2G167438 or GRMZM2G380650 or GRMZM2G167438

534. MR00361[c]
   3-Oxo-Decanoyl-Acps + 2-Aminobenzoyl-CoA ⇌ 2-heptyl-4(1H)-quinolone + CO2 + CoA + Acp  (cytosol)

535. MR00750[c]
   Saturated-Fatty-Acyl-Acps + Acyl-Sn-Glycerol 3-Phosphate ⇌ 2-3-4-Saturated-L-Phosphatidates + Acp  (cytosol)
   Genes: GRMZM2G123987 or GRMZM2G075295 or GRMZM2G123987 or GRMZM2G166176 or GRMZM2G123987 or GRMZM2G177150 or GRMZM2G123987 or GRMZM2G002135 or GRMZM2G123987 or GRMZM2G059637 or GRMZM2G123987 or GRMZM2G020320 or GRMZM2G123987 or GRMZM2G072298 or GRMZM2G123987 or GRMZM2G033767 or GRMZM2G123987 or umc2266 or GRMZM2G123987 or GRMZM2G065203 or GRMZM2G123987 or GRMZM2G079109 or GRMZM2G123987 or pls1 or GRMZM2G123987 or GRMZM2G156729 or GRMZM2G075295 or GRMZM2G166176 or GRMZM2G075295 or GRMZM2G177150 or GRMZM2G075295 or GRMZM2G002135 or GRMZM2G075295 or GRMZM2G059637 or GRMZM2G075295 or GRMZM2G020320 or GRMZM2G075295 or GRMZM2G072298 or GRMZM2G075295 or GRMZM2G033767 or GRMZM2G075295 or umc2266 or GRMZM2G075295 or GRMZM2G065203 or GRMZM2G075295 or GRMZM2G079109 or GRMZM2G075295 or pls1 or GRMZM2G075295 or GRMZM2G156729 or GRMZM2G166176 or GRMZM2G177150 or GRMZM2G166176 or GRMZM2G002135 or GRMZM2G166176 or GRMZM2G059637 or GRMZM2G166176 or GRMZM2G020320 or GRMZM2G166176 or GRMZM2G072298 or GRMZM2G166176 or GRMZM2G033767 or GRMZM2G166176 or umc2266 or GRMZM2G166176 or GRMZM2G065203 or GRMZM2G166176 or GRMZM2G079109 or GRMZM2G166176 or pls1 or GRMZM2G166176 or GRMZM2G156729 or GRMZM2G177150 or GRMZM2G002135 or GRMZM2G177150 or GRMZM2G059637 or GRMZM2G177150 or GRMZM2G020320 or GRMZM2G177150 or GRMZM2G072298 or GRMZM2G177150 or GRMZM2G033767 or GRMZM2G177150 or umc2266 or GRMZM2G177150 or GRMZM2G065203 or GRMZM2G177150 or GRMZM2G079109 or GRMZM2G177150 or pls1 or GRMZM2G177150 or GRMZM2G156729 or GRMZM2G002135 or GRMZM2G059637 or GRMZM2G002135 or GRMZM2G020320 or GRMZM2G002135 or GRMZM2G072298 or GRMZM2G002135 or GRMZM2G033767 or GRMZM2G002135 or umc2266 or GRMZM2G002135 or GRMZM2G065203 or GRMZM2G002135 or GRMZM2G079109 or GRMZM2G002135 or pls1 or GRMZM2G002135 or GRMZM2G156729 or GRMZM2G059637 or GRMZM2G020320 or GRMZM2G059637 or GRMZM2G072298 or GRMZM2G059637 or GRMZM2G033767 or GRMZM2G059637 or umc2266 or GRMZM2G059637 or GRMZM2G065203 or GRMZM2G059637 or GRMZM2G079109 or GRMZM2G059637 or pls1 or GRMZM2G059637 or GRMZM2G156729 or GRMZM2G020320 or GRMZM2G072298 or GRMZM2G020320 or GRMZM2G033767 or GRMZM2G020320 or umc2266 or GRMZM2G020320 or GRMZM2G065203 or GRMZM2G020320 or GRMZM2G079109 or GRMZM2G020320 or pls1 or GRMZM2G020320 or GRMZM2G156729 or GRMZM2G072298 or GRMZM2G033767 or GRMZM2G072298 or umc2266 or GRMZM2G072298 or GRMZM2G065203 or GRMZM2G072298 or GRMZM2G079109 or GRMZM2G072298 or pls1 or GRMZM2G072298 or GRMZM2G156729 or GRMZM2G033767 or umc2266 or GRMZM2G033767 or GRMZM2G065203 or GRMZM2G033767 or GRMZM2G079109 or GRMZM2G033767 or pls1 or GRMZM2G033767 or GRMZM2G156729 or umc2266 or GRMZM2G065203 or umc2266 or GRMZM2G079109 or umc2266 or pls1 or umc2266 or GRMZM2G156729 or GRMZM2G065203 or GRMZM2G079109 or GRMZM2G065203 or pls1 or GRMZM2G065203 or GRMZM2G156729 or GRMZM2G079109 or pls1 or GRMZM2G079109 or GRMZM2G156729 or pls1 or GRMZM2G156729

536. MR00751[c]
   CTP + 2-3-4-Saturated-L-Phosphatidates ⇌ CDP-2-3-4-Saturated-Diacylglycerols + Diphosphate  (cytosol)
   Genes: GRMZM2G166383 or GRMZM2G112908 or GRMZM2G166383 or GRMZM2G046293 or GRMZM2G166383 or GRMZM5G825110 or GRMZM2G166383 or GRMZM2G156983 or GRMZM2G166383 or GRMZM2G133048 or GRMZM2G166383 or GRMZM2G053711 or GRMZM2G166383 or GRMZM2G111632 or GRMZM2G166383 or GRMZM2G027043 or GRMZM2G166383 or GRMZM2G452529 or GRMZM2G166383 or GRMZM2G104538 or GRMZM2G166383 or GRMZM2G062416 or GRMZM2G112908 or GRMZM2G046293 or GRMZM2G112908 or GRMZM5G825110 or GRMZM2G112908 or GRMZM2G156983 or GRMZM2G112908 or GRMZM2G133048 or GRMZM2G112908 or GRMZM2G053711 or GRMZM2G112908 or GRMZM2G111632 or GRMZM2G112908 or GRMZM2G027043 or GRMZM2G112908 or GRMZM2G452529 or GRMZM2G112908 or GRMZM2G104538 or GRMZM2G112908 or GRMZM2G062416 or GRMZM2G046293 or GRMZM5G825110 or GRMZM2G046293 or GRMZM2G156983 or GRMZM2G046293 or GRMZM2G133048 or GRMZM2G046293 or GRMZM2G053711 or GRMZM2G046293 or GRMZM2G111632 or GRMZM2G046293 or GRMZM2G027043 or GRMZM2G046293 or GRMZM2G452529 or GRMZM2G046293 or GRMZM2G104538 or GRMZM2G046293 or GRMZM2G062416 or GRMZM5G825110 or GRMZM2G156983 or GRMZM5G825110 or GRMZM2G133048 or GRMZM5G825110 or GRMZM2G053711 or GRMZM5G825110 or GRMZM2G111632 or GRMZM5G825110 or GRMZM2G027043 or GRMZM5G825110 or GRMZM2G452529 or GRMZM5G825110 or GRMZM2G104538 or GRMZM5G825110 or GRMZM2G062416 or GRMZM2G156983 or GRMZM2G133048 or GRMZM2G156983 or GRMZM2G053711 or GRMZM2G156983 or GRMZM2G111632 or GRMZM2G156983 or GRMZM2G027043 or GRMZM2G156983 or GRMZM2G452529 or GRMZM2G156983 or GRMZM2G104538 or GRMZM2G156983 or GRMZM2G062416 or GRMZM2G133048 or GRMZM2G053711 or GRMZM2G133048 or GRMZM2G111632 or GRMZM2G133048 or GRMZM2G027043 or GRMZM2G133048 or GRMZM2G452529 or GRMZM2G133048 or GRMZM2G104538 or GRMZM2G133048 or GRMZM2G062416 or GRMZM2G053711 or GRMZM2G111632 or GRMZM2G053711 or GRMZM2G027043 or GRMZM2G053711 or GRMZM2G452529 or GRMZM2G053711 or GRMZM2G104538 or GRMZM2G053711 or GRMZM2G062416 or GRMZM2G111632 or GRMZM2G027043 or GRMZM2G111632 or GRMZM2G452529 or GRMZM2G111632 or GRMZM2G104538 or GRMZM2G111632 or GRMZM2G062416 or GRMZM2G027043 or GRMZM2G452529 or GRMZM2G027043 or GRMZM2G104538 or GRMZM2G027043 or GRMZM2G062416 or GRMZM2G452529 or GRMZM2G104538 or GRMZM2G452529 or GRMZM2G062416 or GRMZM2G104538 or GRMZM2G062416

537. MR00343[c]
   H+ + NADPH + 3-Ketopimeloyl-Acp-Methyl-Esters ⇌ 3-Hydroxypimeloyl-Acp-Methyl-Esters + NADP  (cytosol)
   Genes: GRMZM2G099696 or GRMZM5G853065 or GRMZM2G099696 or GRMZM2G141256 or GRMZM2G099696 or GRMZM2G043602 or GRMZM2G099696 or GRMZM2G351023 or GRMZM5G853065 or GRMZM2G141256 or GRMZM5G853065 or GRMZM2G043602 or GRMZM5G853065 or GRMZM2G351023 or GRMZM2G141256 or GRMZM2G043602 or GRMZM2G141256 or GRMZM2G351023 or GRMZM2G043602 or GRMZM2G351023

538. MR00275[c]
   H+ + NADPH + 3-Oxo-Cis-D9-Hexadecenoyl-Acps ⇌ 3-Hydroxy-Cis-D9-Hexaecenoyl-Acps + NADP  (cytosol)
   Genes: GRMZM2G099696 or GRMZM5G853065 or GRMZM2G099696 or GRMZM2G141256 or GRMZM2G099696 or GRMZM2G043602 or GRMZM2G099696 or GRMZM2G351023 or GRMZM5G853065 or GRMZM2G141256 or GRMZM5G853065 or GRMZM2G043602 or GRMZM5G853065 or GRMZM2G351023 or GRMZM2G141256 or GRMZM2G043602 or GRMZM2G141256 or GRMZM2G351023 or GRMZM2G043602 or GRMZM2G351023

539. MR00272[c]
   H+ + NADPH + 3-Oxo-Cis-D7-Tetradecenoyl-Acps ⇌ 3-Hydroxy-Cis-D7-Tetraecenoyl-Acps + NADP  (cytosol)
   Genes: GRMZM2G099696 or GRMZM5G853065 or GRMZM2G099696 or GRMZM2G141256 or GRMZM2G099696 or GRMZM2G043602 or GRMZM2G099696 or GRMZM2G351023 or GRMZM5G853065 or GRMZM2G141256 or GRMZM5G853065 or GRMZM2G043602 or GRMZM5G853065 or GRMZM2G351023 or GRMZM2G141256 or GRMZM2G043602 or GRMZM2G141256 or GRMZM2G351023 or GRMZM2G043602 or GRMZM2G351023

540. MR00707[c]
   Sulfur-Carrier-Proteins-Thii + Cys ⇌ Sulfurylated-Thii + L-Alanine  (cytosol)
   Genes: GRMZM2G322314 or GRMZM2G060470

541. MR00060[d]
   Phospho-Enol-Pyruvate + Protein-Histidines ⇌ Protein-3-Phospho-L-Histidines + Pyruvate  (d)
   Genes: GRMZM2G462422 or GRMZM2G007258 or GRMZM2G462422 or GRMZM2G487136 or GRMZM2G462422 or GRMZM2G326064 or GRMZM2G462422 or GRMZM2G019810 or GRMZM2G462422 or GRMZM2G058364 or GRMZM2G007258 or GRMZM2G487136 or GRMZM2G007258 or GRMZM2G326064 or GRMZM2G007258 or GRMZM2G019810 or GRMZM2G007258 or GRMZM2G058364 or GRMZM2G487136 or GRMZM2G326064 or GRMZM2G487136 or GRMZM2G019810 or GRMZM2G487136 or GRMZM2G058364 or GRMZM2G326064 or GRMZM2G019810 or GRMZM2G326064 or GRMZM2G058364 or GRMZM2G019810 or GRMZM2G058364

542. MR00509[d]
   Pyruvate + His ⇌ Imidazol-5-Yl-Pyruvate + L-Alanine  (d)
   Genes: GRMZM2G127308 or GRMZM2G127160 or GRMZM2G127308 or GRMZM2G141810 or GRMZM2G127308 or GRMZM2G066345 or GRMZM2G127160 or GRMZM2G141810 or GRMZM2G127160 or GRMZM2G066345 or GRMZM2G141810 or GRMZM2G066345

543. MR00707[d]
   Cys + Sulfur-Carrier-Proteins-Thii ⇌ Sulfurylated-Thii + L-Alanine  (d)
   Genes: GRMZM2G322314 or GRMZM2G060470

544. MR00062[c]
   Phospho-Alpha-Glucans + H2O + ATP ⇌ O-Phospho-Phospho-Alpha-Glucans + AMP + Orthophosphate  (cytosol)
   Genes: GRMZM2G040968

545. MR00062[d]
   Phospho-Alpha-Glucans + H2O + ATP ⇌ O-Phospho-Phospho-Alpha-Glucans + AMP + Orthophosphate  (d)
   Genes: GRMZM2G040968

546. MR00063[m]
   2 S-Adenosyl-L-Methionine + Dethiobiotin + Sulfur Donor → Unsulfurated-Sulfur-Acceptors + 2 L-Methionine + 2 5'-Deoxyadenosine + Biotin  (mitochondrion)
   Genes: GRMZM2G013607 or GRMZM2G322314 or GRMZM2G013607 or GRMZM5G856338 or GRMZM2G013607 or GRMZM2G095400 or GRMZM2G013607 or GRMZM2G452523 or GRMZM2G322314 or GRMZM5G856338 or GRMZM2G322314 or GRMZM2G095400 or GRMZM2G322314 or GRMZM2G452523 or GRMZM5G856338 or GRMZM2G095400 or GRMZM5G856338 or GRMZM2G452523 or GRMZM2G095400 or GRMZM2G452523

547. MR00187[m]
   Met-tRNAs + H+ + L-Methionine + ATP → Charged-Met-tRNAs + AMP + Diphosphate  (mitochondrion)
   Genes: GRMZM2G438602 or GRMZM2G106974 or GRMZM2G438602 or GRMZM2G021170 or GRMZM2G438602 or GRMZM2G348666 or GRMZM2G438602 or GRMZM2G143450 or GRMZM2G438602 or GRMZM2G566786 or GRMZM2G438602 or GRMZM5G858471 or GRMZM2G438602 or GRMZM2G158627 or GRMZM2G438602 or GRMZM2G013773 or GRMZM2G438602 or GRMZM2G166713 or GRMZM2G438602 or GRMZM2G117870 or GRMZM2G438602 or GRMZM5G871297 or GRMZM2G438602 or GRMZM2G029055 or GRMZM2G438602 or GRMZM2G099628 or GRMZM2G106974 or GRMZM2G021170 or GRMZM2G106974 or GRMZM2G348666 or GRMZM2G106974 or GRMZM2G143450 or GRMZM2G106974 or GRMZM2G566786 or GRMZM2G106974 or GRMZM5G858471 or GRMZM2G106974 or GRMZM2G158627 or GRMZM2G106974 or GRMZM2G013773 or GRMZM2G106974 or GRMZM2G166713 or GRMZM2G106974 or GRMZM2G117870 or GRMZM2G106974 or GRMZM5G871297 or GRMZM2G106974 or GRMZM2G029055 or GRMZM2G106974 or GRMZM2G099628 or GRMZM2G021170 or GRMZM2G348666 or GRMZM2G021170 or GRMZM2G143450 or GRMZM2G021170 or GRMZM2G566786 or GRMZM2G021170 or GRMZM5G858471 or GRMZM2G021170 or GRMZM2G158627 or GRMZM2G021170 or GRMZM2G013773 or GRMZM2G021170 or GRMZM2G166713 or GRMZM2G021170 or GRMZM2G117870 or GRMZM2G021170 or GRMZM5G871297 or GRMZM2G021170 or GRMZM2G029055 or GRMZM2G021170 or GRMZM2G099628 or GRMZM2G348666 or GRMZM2G143450 or GRMZM2G348666 or GRMZM2G566786 or GRMZM2G348666 or GRMZM5G858471 or GRMZM2G348666 or GRMZM2G158627 or GRMZM2G348666 or GRMZM2G013773 or GRMZM2G348666 or GRMZM2G166713 or GRMZM2G348666 or GRMZM2G117870 or GRMZM2G348666 or GRMZM5G871297 or GRMZM2G348666 or GRMZM2G029055 or GRMZM2G348666 or GRMZM2G099628 or GRMZM2G143450 or GRMZM2G566786 or GRMZM2G143450 or GRMZM5G858471 or GRMZM2G143450 or GRMZM2G158627 or GRMZM2G143450 or GRMZM2G013773 or GRMZM2G143450 or GRMZM2G166713 or GRMZM2G143450 or GRMZM2G117870 or GRMZM2G143450 or GRMZM5G871297 or GRMZM2G143450 or GRMZM2G029055 or GRMZM2G143450 or GRMZM2G099628 or GRMZM2G566786 or GRMZM5G858471 or GRMZM2G566786 or GRMZM2G158627 or GRMZM2G566786 or GRMZM2G013773 or GRMZM2G566786 or GRMZM2G166713 or GRMZM2G566786 or GRMZM2G117870 or GRMZM2G566786 or GRMZM5G871297 or GRMZM2G566786 or GRMZM2G029055 or GRMZM2G566786 or GRMZM2G099628 or GRMZM5G858471 or GRMZM2G158627 or GRMZM5G858471 or GRMZM2G013773 or GRMZM5G858471 or GRMZM2G166713 or GRMZM5G858471 or GRMZM2G117870 or GRMZM5G858471 or GRMZM5G871297 or GRMZM5G858471 or GRMZM2G029055 or GRMZM5G858471 or GRMZM2G099628 or GRMZM2G158627 or GRMZM2G013773 or GRMZM2G158627 or GRMZM2G166713 or GRMZM2G158627 or GRMZM2G117870 or GRMZM2G158627 or GRMZM5G871297 or GRMZM2G158627 or GRMZM2G029055 or GRMZM2G158627 or GRMZM2G099628 or GRMZM2G013773 or GRMZM2G166713 or GRMZM2G013773 or GRMZM2G117870 or GRMZM2G013773 or GRMZM5G871297 or GRMZM2G013773 or GRMZM2G029055 or GRMZM2G013773 or GRMZM2G099628 or GRMZM2G166713 or GRMZM2G117870 or GRMZM2G166713 or GRMZM5G871297 or GRMZM2G166713 or GRMZM2G029055 or GRMZM2G166713 or GRMZM2G099628 or GRMZM2G117870 or GRMZM5G871297 or GRMZM2G117870 or GRMZM2G029055 or GRMZM2G117870 or GRMZM2G099628 or GRMZM5G871297 or GRMZM2G029055 or GRMZM5G871297 or GRMZM2G099628 or GRMZM2G029055 or GRMZM2G099628

548. MR00122[m]
   Bccp-Monomers + Biotin + ATP → Bccp-Biotin-Monomers + AMP + Diphosphate  (mitochondrion)
   Genes: GRMZM2G032280

549. MR00942[m]
   2 Bccp-Biotin-Monomers → Bccp-Dimers  (mitochondrion)

550. MR00121[m]
   ATP + HCO3 + Bccp-Dimers → ADP + Carboxybiotin-Bccp + Orthophosphate  (mitochondrion)

551. MR00732[m]
   Carboxybiotin-Bccp + Acetyl-CoA → Bccp-Dimers + Malonyl-CoA  (mitochondrion)
   Genes: GRMZM5G890665 or AC197672.3_FGP002 or GRMZM5G890665 or GRMZM2G377341 or GRMZM5G890665 or acc1 or AC197672.3_FGP002 or GRMZM2G377341 or AC197672.3_FGP002 or acc1 or GRMZM2G377341 or acc1

552. MR00545[m]
   2 Malonyl-CoA + 3-Methylbutanoyl-CoA + H+ ⇌ 6-Isobutyl-4-Hydroxy-2-Pyrone + 3 CoA + 2 CO2  (mitochondrion)
   Genes: whp1 or c2 or whp1 or GRMZM2G114471 or c2 or GRMZM2G114471

553. MR00063[n]
   2 S-Adenosyl-L-Methionine + Dethiobiotin + Sulfur Donor → Unsulfurated-Sulfur-Acceptors + 2 L-Methionine + 2 5'-Deoxyadenosine + Biotin  (nucleus)
   Genes: GRMZM2G013607 or GRMZM2G322314 or GRMZM2G013607 or GRMZM5G856338 or GRMZM2G013607 or GRMZM2G095400 or GRMZM2G013607 or GRMZM2G452523 or GRMZM2G322314 or GRMZM5G856338 or GRMZM2G322314 or GRMZM2G095400 or GRMZM2G322314 or GRMZM2G452523 or GRMZM5G856338 or GRMZM2G095400 or GRMZM5G856338 or GRMZM2G452523 or GRMZM2G095400 or GRMZM2G452523

554. MR00187[n]
   Met-tRNAs + H+ + L-Methionine + ATP → Charged-Met-tRNAs + AMP + Diphosphate  (nucleus)
   Genes: GRMZM2G438602 or GRMZM2G106974 or GRMZM2G438602 or GRMZM2G021170 or GRMZM2G438602 or GRMZM2G348666 or GRMZM2G438602 or GRMZM2G143450 or GRMZM2G438602 or GRMZM2G566786 or GRMZM2G438602 or GRMZM5G858471 or GRMZM2G438602 or GRMZM2G158627 or GRMZM2G438602 or GRMZM2G013773 or GRMZM2G438602 or GRMZM2G166713 or GRMZM2G438602 or GRMZM2G117870 or GRMZM2G438602 or GRMZM5G871297 or GRMZM2G438602 or GRMZM2G029055 or GRMZM2G438602 or GRMZM2G099628 or GRMZM2G106974 or GRMZM2G021170 or GRMZM2G106974 or GRMZM2G348666 or GRMZM2G106974 or GRMZM2G143450 or GRMZM2G106974 or GRMZM2G566786 or GRMZM2G106974 or GRMZM5G858471 or GRMZM2G106974 or GRMZM2G158627 or GRMZM2G106974 or GRMZM2G013773 or GRMZM2G106974 or GRMZM2G166713 or GRMZM2G106974 or GRMZM2G117870 or GRMZM2G106974 or GRMZM5G871297 or GRMZM2G106974 or GRMZM2G029055 or GRMZM2G106974 or GRMZM2G099628 or GRMZM2G021170 or GRMZM2G348666 or GRMZM2G021170 or GRMZM2G143450 or GRMZM2G021170 or GRMZM2G566786 or GRMZM2G021170 or GRMZM5G858471 or GRMZM2G021170 or GRMZM2G158627 or GRMZM2G021170 or GRMZM2G013773 or GRMZM2G021170 or GRMZM2G166713 or GRMZM2G021170 or GRMZM2G117870 or GRMZM2G021170 or GRMZM5G871297 or GRMZM2G021170 or GRMZM2G029055 or GRMZM2G021170 or GRMZM2G099628 or GRMZM2G348666 or GRMZM2G143450 or GRMZM2G348666 or GRMZM2G566786 or GRMZM2G348666 or GRMZM5G858471 or GRMZM2G348666 or GRMZM2G158627 or GRMZM2G348666 or GRMZM2G013773 or GRMZM2G348666 or GRMZM2G166713 or GRMZM2G348666 or GRMZM2G117870 or GRMZM2G348666 or GRMZM5G871297 or GRMZM2G348666 or GRMZM2G029055 or GRMZM2G348666 or GRMZM2G099628 or GRMZM2G143450 or GRMZM2G566786 or GRMZM2G143450 or GRMZM5G858471 or GRMZM2G143450 or GRMZM2G158627 or GRMZM2G143450 or GRMZM2G013773 or GRMZM2G143450 or GRMZM2G166713 or GRMZM2G143450 or GRMZM2G117870 or GRMZM2G143450 or GRMZM5G871297 or GRMZM2G143450 or GRMZM2G029055 or GRMZM2G143450 or GRMZM2G099628 or GRMZM2G566786 or GRMZM5G858471 or GRMZM2G566786 or GRMZM2G158627 or GRMZM2G566786 or GRMZM2G013773 or GRMZM2G566786 or GRMZM2G166713 or GRMZM2G566786 or GRMZM2G117870 or GRMZM2G566786 or GRMZM5G871297 or GRMZM2G566786 or GRMZM2G029055 or GRMZM2G566786 or GRMZM2G099628 or GRMZM5G858471 or GRMZM2G158627 or GRMZM5G858471 or GRMZM2G013773 or GRMZM5G858471 or GRMZM2G166713 or GRMZM5G858471 or GRMZM2G117870 or GRMZM5G858471 or GRMZM5G871297 or GRMZM5G858471 or GRMZM2G029055 or GRMZM5G858471 or GRMZM2G099628 or GRMZM2G158627 or GRMZM2G013773 or GRMZM2G158627 or GRMZM2G166713 or GRMZM2G158627 or GRMZM2G117870 or GRMZM2G158627 or GRMZM5G871297 or GRMZM2G158627 or GRMZM2G029055 or GRMZM2G158627 or GRMZM2G099628 or GRMZM2G013773 or GRMZM2G166713 or GRMZM2G013773 or GRMZM2G117870 or GRMZM2G013773 or GRMZM5G871297 or GRMZM2G013773 or GRMZM2G029055 or GRMZM2G013773 or GRMZM2G099628 or GRMZM2G166713 or GRMZM2G117870 or GRMZM2G166713 or GRMZM5G871297 or GRMZM2G166713 or GRMZM2G029055 or GRMZM2G166713 or GRMZM2G099628 or GRMZM2G117870 or GRMZM5G871297 or GRMZM2G117870 or GRMZM2G029055 or GRMZM2G117870 or GRMZM2G099628 or GRMZM5G871297 or GRMZM2G029055 or GRMZM5G871297 or GRMZM2G099628 or GRMZM2G029055 or GRMZM2G099628

555. MR00122[n]
   ATP + Bccp-Monomers + Biotin → Bccp-Biotin-Monomers + AMP + Diphosphate  (nucleus)
   Genes: GRMZM2G032280

556. MR00942[n]
   2 Bccp-Biotin-Monomers → Bccp-Dimers  (nucleus)

557. MR00072[c]
   Palmitoyl-Proteins + H2O ⇌ C16:0-Ffa + General-Protein-Substrates  (cytosol)
   Genes: GRMZM2G080521 or GRMZM5G830695 or GRMZM2G080521 or GRMZM2G093880 or GRMZM2G080521 or GRMZM2G374779 or GRMZM5G830695 or GRMZM2G093880 or GRMZM5G830695 or GRMZM2G374779 or GRMZM2G093880 or GRMZM2G374779

558. MR00047[c]
   General-Protein-Substrates + ATP ⇌ General-Phos-Protein-Substrates + ADP  (cytosol)
   Genes: (cka1 and cka2) or pk3 or cdpk1 or cdpk1

559. MR00117[c]
   Charged-Arg-tRNAs + General-Protein-Substrates ⇌ Arg-tRNAs + Protein-L-Arginine  (cytosol)
   Genes: GRMZM2G160556

560. MR00072[d]
   Palmitoyl-Proteins + H2O ⇌ C16:0-Ffa + General-Protein-Substrates  (d)
   Genes: GRMZM2G080521 or GRMZM5G830695 or GRMZM2G080521 or GRMZM2G093880 or GRMZM2G080521 or GRMZM2G374779 or GRMZM5G830695 or GRMZM2G093880 or GRMZM5G830695 or GRMZM2G374779 or GRMZM2G093880 or GRMZM2G374779

561. MR00047[d]
   General-Protein-Substrates + ATP ⇌ General-Phos-Protein-Substrates + ADP  (d)
   Genes: (cka1 and cka2) or pk3 or cdpk1 or cdpk1

562. MR00076[d]
   H2O + General-Phos-Protein-Substrates ⇌ Orthophosphate + General-Protein-Substrates  (d)
   Genes: (GRMZM2G146948 and GRMZM2G085573 and GRMZM2G125838) or GRMZM2G082487 or GRMZM2G003096 or GRMZM2G173734 or GRMZM2G059453 or GRMZM2G134628 or GRMZM2G372297 or GRMZM2G300125 or GRMZM2G044382 or GRMZM2G016930 or GRMZM2G119546 or GRMZM2G150213 or AC217887.3_FGP001 or GRMZM2G006429 or GRMZM2G053199 or GRMZM2G004377 or GRMZM2G420926 or GRMZM2G120202 or GRMZM2G170798 or GRMZM2G114172 or GRMZM2G041822 or GRMZM2G383234 or GRMZM5G899390 or GRMZM2G126435 or GRMZM2G090262 or AC210013.4_FGP011 or GRMZM2G108355 or GRMZM2G120410 or GRMZM2G148539 or gpm564 or GRMZM2G133464 or GRMZM2G052699 or GRMZM2G159904 or GRMZM2G031257 or GRMZM2G390076 or GRMZM2G406712 or GRMZM2G081359 or GRMZM2G412156 or GRMZM2G032140 or GRMZM2G473536 or prh1 or AC186287.7_FGP005 or GRMZM2G038195 or GRMZM2G165788 or GRMZM2G009593 or GRMZM2G006806 or GRMZM2G055905 or GRMZM2G015610 or GRMZM2G180691 or GRMZM2G160237 or GRMZM2G077960 or GRMZM2G028700 or GRMZM2G004582 or GRMZM2G470452 or GRMZM2G382077 or GRMZM2G070323 or GRMZM2G062394 or GRMZM2G134227

563. MR00117[d]
   Charged-Arg-tRNAs + General-Protein-Substrates ⇌ Arg-tRNAs + Protein-L-Arginine  (d)
   Genes: GRMZM2G160556

564. MR00073[c]
   RNAse-Iii-Mrna-Processing-Substrate ⇌ 2 Ssrnas + RNAse-Iii-Processing-Product-Mrna  (cytosol)
   Genes: GRMZM2G160473 or GRMZM2G024466 or GRMZM2G160473 or GRMZM2G044997 or GRMZM2G160473 or GRMZM2G121783 or GRMZM2G160473 or GRMZM2G384338 or GRMZM2G160473 or GRMZM2G301405 or GRMZM2G160473 or GRMZM2G001631 or GRMZM2G160473 or GRMZM2G445057 or GRMZM2G160473 or GRMZM5G814985 or GRMZM2G160473 or RNC1 or GRMZM2G160473 or GRMZM2G040762 or GRMZM2G160473 or GRMZM2G101105 or GRMZM2G160473 or GRMZM2G413853 or GRMZM2G024466 or GRMZM2G044997 or GRMZM2G024466 or GRMZM2G121783 or GRMZM2G024466 or GRMZM2G384338 or GRMZM2G024466 or GRMZM2G301405 or GRMZM2G024466 or GRMZM2G001631 or GRMZM2G024466 or GRMZM2G445057 or GRMZM2G024466 or GRMZM5G814985 or GRMZM2G024466 or RNC1 or GRMZM2G024466 or GRMZM2G040762 or GRMZM2G024466 or GRMZM2G101105 or GRMZM2G024466 or GRMZM2G413853 or GRMZM2G044997 or GRMZM2G121783 or GRMZM2G044997 or GRMZM2G384338 or GRMZM2G044997 or GRMZM2G301405 or GRMZM2G044997 or GRMZM2G001631 or GRMZM2G044997 or GRMZM2G445057 or GRMZM2G044997 or GRMZM5G814985 or GRMZM2G044997 or RNC1 or GRMZM2G044997 or GRMZM2G040762 or GRMZM2G044997 or GRMZM2G101105 or GRMZM2G044997 or GRMZM2G413853 or GRMZM2G121783 or GRMZM2G384338 or GRMZM2G121783 or GRMZM2G301405 or GRMZM2G121783 or GRMZM2G001631 or GRMZM2G121783 or GRMZM2G445057 or GRMZM2G121783 or GRMZM5G814985 or GRMZM2G121783 or RNC1 or GRMZM2G121783 or GRMZM2G040762 or GRMZM2G121783 or GRMZM2G101105 or GRMZM2G121783 or GRMZM2G413853 or GRMZM2G384338 or GRMZM2G301405 or GRMZM2G384338 or GRMZM2G001631 or GRMZM2G384338 or GRMZM2G445057 or GRMZM2G384338 or GRMZM5G814985 or GRMZM2G384338 or RNC1 or GRMZM2G384338 or GRMZM2G040762 or GRMZM2G384338 or GRMZM2G101105 or GRMZM2G384338 or GRMZM2G413853 or GRMZM2G301405 or GRMZM2G001631 or GRMZM2G301405 or GRMZM2G445057 or GRMZM2G301405 or GRMZM5G814985 or GRMZM2G301405 or RNC1 or GRMZM2G301405 or GRMZM2G040762 or GRMZM2G301405 or GRMZM2G101105 or GRMZM2G301405 or GRMZM2G413853 or GRMZM2G001631 or GRMZM2G445057 or GRMZM2G001631 or GRMZM5G814985 or GRMZM2G001631 or RNC1 or GRMZM2G001631 or GRMZM2G040762 or GRMZM2G001631 or GRMZM2G101105 or GRMZM2G001631 or GRMZM2G413853 or GRMZM2G445057 or GRMZM5G814985 or GRMZM2G445057 or RNC1 or GRMZM2G445057 or GRMZM2G040762 or GRMZM2G445057 or GRMZM2G101105 or GRMZM2G445057 or GRMZM2G413853 or GRMZM5G814985 or RNC1 or GRMZM5G814985 or GRMZM2G040762 or GRMZM5G814985 or GRMZM2G101105 or GRMZM5G814985 or GRMZM2G413853 or RNC1 or GRMZM2G040762 or RNC1 or GRMZM2G101105 or RNC1 or GRMZM2G413853 or GRMZM2G040762 or GRMZM2G101105 or GRMZM2G040762 or GRMZM2G413853 or GRMZM2G101105 or GRMZM2G413853

565. MR00073[d]
   RNAse-Iii-Mrna-Processing-Substrate ⇌ 2 Ssrnas + RNAse-Iii-Processing-Product-Mrna  (d)
   Genes: GRMZM2G160473 or GRMZM2G024466 or GRMZM2G160473 or GRMZM2G044997 or GRMZM2G160473 or GRMZM2G121783 or GRMZM2G160473 or GRMZM2G384338 or GRMZM2G160473 or GRMZM2G301405 or GRMZM2G160473 or GRMZM2G001631 or GRMZM2G160473 or GRMZM2G445057 or GRMZM2G160473 or GRMZM5G814985 or GRMZM2G160473 or RNC1 or GRMZM2G160473 or GRMZM2G040762 or GRMZM2G160473 or GRMZM2G101105 or GRMZM2G160473 or GRMZM2G413853 or GRMZM2G024466 or GRMZM2G044997 or GRMZM2G024466 or GRMZM2G121783 or GRMZM2G024466 or GRMZM2G384338 or GRMZM2G024466 or GRMZM2G301405 or GRMZM2G024466 or GRMZM2G001631 or GRMZM2G024466 or GRMZM2G445057 or GRMZM2G024466 or GRMZM5G814985 or GRMZM2G024466 or RNC1 or GRMZM2G024466 or GRMZM2G040762 or GRMZM2G024466 or GRMZM2G101105 or GRMZM2G024466 or GRMZM2G413853 or GRMZM2G044997 or GRMZM2G121783 or GRMZM2G044997 or GRMZM2G384338 or GRMZM2G044997 or GRMZM2G301405 or GRMZM2G044997 or GRMZM2G001631 or GRMZM2G044997 or GRMZM2G445057 or GRMZM2G044997 or GRMZM5G814985 or GRMZM2G044997 or RNC1 or GRMZM2G044997 or GRMZM2G040762 or GRMZM2G044997 or GRMZM2G101105 or GRMZM2G044997 or GRMZM2G413853 or GRMZM2G121783 or GRMZM2G384338 or GRMZM2G121783 or GRMZM2G301405 or GRMZM2G121783 or GRMZM2G001631 or GRMZM2G121783 or GRMZM2G445057 or GRMZM2G121783 or GRMZM5G814985 or GRMZM2G121783 or RNC1 or GRMZM2G121783 or GRMZM2G040762 or GRMZM2G121783 or GRMZM2G101105 or GRMZM2G121783 or GRMZM2G413853 or GRMZM2G384338 or GRMZM2G301405 or GRMZM2G384338 or GRMZM2G001631 or GRMZM2G384338 or GRMZM2G445057 or GRMZM2G384338 or GRMZM5G814985 or GRMZM2G384338 or RNC1 or GRMZM2G384338 or GRMZM2G040762 or GRMZM2G384338 or GRMZM2G101105 or GRMZM2G384338 or GRMZM2G413853 or GRMZM2G301405 or GRMZM2G001631 or GRMZM2G301405 or GRMZM2G445057 or GRMZM2G301405 or GRMZM5G814985 or GRMZM2G301405 or RNC1 or GRMZM2G301405 or GRMZM2G040762 or GRMZM2G301405 or GRMZM2G101105 or GRMZM2G301405 or GRMZM2G413853 or GRMZM2G001631 or GRMZM2G445057 or GRMZM2G001631 or GRMZM5G814985 or GRMZM2G001631 or RNC1 or GRMZM2G001631 or GRMZM2G040762 or GRMZM2G001631 or GRMZM2G101105 or GRMZM2G001631 or GRMZM2G413853 or GRMZM2G445057 or GRMZM5G814985 or GRMZM2G445057 or RNC1 or GRMZM2G445057 or GRMZM2G040762 or GRMZM2G445057 or GRMZM2G101105 or GRMZM2G445057 or GRMZM2G413853 or GRMZM5G814985 or RNC1 or GRMZM5G814985 or GRMZM2G040762 or GRMZM5G814985 or GRMZM2G101105 or GRMZM5G814985 or GRMZM2G413853 or RNC1 or GRMZM2G040762 or RNC1 or GRMZM2G101105 or RNC1 or GRMZM2G413853 or GRMZM2G040762 or GRMZM2G101105 or GRMZM2G040762 or GRMZM2G413853 or GRMZM2G101105 or GRMZM2G413853

566. MR00075[d]
   Cpd0-2350 → tRNA-Introns + Pre-tRNA-3-Prime-Half-Molecules + Pre-tRNA-5-Prime-Half-Molecules  (d)
   Genes: GRMZM2G095489 or GRMZM2G036991

567. MR00384[d]
   ATP + Pre-tRNA-3-Prime-Half-Molecules + Pre-tRNA-5-Prime-Half-Molecules → Diphosphate + 2-Phospho-Ligated-tRNA + AMP  (d)

568. MR00045[d]
   NAD + 2-Phospho-Ligated-tRNA → Niacinamide + ADP-Ribose 1,2-Phosphate + tRNAs + H2O  (d)

569. MR00383[d]
   H2O + ADP-Ribose 1,2-Phosphate → H+ + ADP ribose 1''-phosphate  (d)

570. MR00079[c]
   Alpha-D-Mannosyl-1,6-(N-Acetyl-Beta-D-Glucosaminyl-1,2-Alpha-D-Mannosyl-1,3)-Beta-D-Mannosyl-R ⇌ maltodextrin + Alpha,Alpha-Trehalose  (cytosol)
   Genes: zpu1 or GRMZM2G103055

571. MR00786[c]
   Cpd1G-1530 + Alpha,Alpha'-Trehalose 6-Mycolate ⇌ Cpd1G-1531 + Alpha,Alpha-Trehalose  (cytosol)

572. MR00787[c]
   Cpd1G-1345 + Cpd1G-1530 ⇌ Cpd1G-1532 + Alpha,Alpha-Trehalose  (cytosol)

573. MR00788[c]
   Cpd1G-1346 + Cpd1G-1530 ⇌ Cpd1G-1533 + Alpha,Alpha-Trehalose  (cytosol)

574. MR00789[c]
   Cpd1G-1353 + Cpd1G-1530 ⇌ Cpd1G-1534 + Alpha,Alpha-Trehalose  (cytosol)

575. MR00790[c]
   Cpd1G-1354 + Cpd1G-1530 ⇌ Cpd1G-1535 + Alpha,Alpha-Trehalose  (cytosol)

576. MR01037[c]
   6-Alpha-D--1-4-Alpha-D-Glucano--Glucan ⇌ maltodextrin  (cytosol)
   Genes: su1

577. MR00079[d]
   Alpha-D-Mannosyl-1,6-(N-Acetyl-Beta-D-Glucosaminyl-1,2-Alpha-D-Mannosyl-1,3)-Beta-D-Mannosyl-R ⇌ maltodextrin + Alpha,Alpha-Trehalose  (d)
   Genes: zpu1 or GRMZM2G103055

578. MR00786[d]
   Cpd1G-1530 + Alpha,Alpha'-Trehalose 6-Mycolate ⇌ Cpd1G-1531 + Alpha,Alpha-Trehalose  (d)

579. MR00787[d]
   Cpd1G-1345 + Cpd1G-1530 ⇌ Cpd1G-1532 + Alpha,Alpha-Trehalose  (d)

580. MR00788[d]
   Cpd1G-1346 + Cpd1G-1530 ⇌ Cpd1G-1533 + Alpha,Alpha-Trehalose  (d)

581. MR00789[d]
   Cpd1G-1353 + Cpd1G-1530 ⇌ Cpd1G-1534 + Alpha,Alpha-Trehalose  (d)

582. MR00790[d]
   Cpd1G-1354 + Cpd1G-1530 ⇌ Cpd1G-1535 + Alpha,Alpha-Trehalose  (d)

583. MR01037[d]
   6-Alpha-D--1-4-Alpha-D-Glucano--Glucan ⇌ maltodextrin  (d)
   Genes: su1

584. MR00080[c]
   Glucosylated-Glucose-Acceptors + H2O ⇌ Non-Glucosylated-Glucose-Acceptors + Alpha-Glucose  (cytosol)
   Genes: glu2 or glu1 or glu2 or GRMZM2G031628 or glu2 or GRMZM2G031660 or glu2 or GRMZM2G112704 or glu2 or GRMZM2G069024 or glu2 or GRMZM2G118003 or glu2 or AC217401.3_FGP002 or glu1 or GRMZM2G031628 or glu1 or GRMZM2G031660 or glu1 or GRMZM2G112704 or glu1 or GRMZM2G069024 or glu1 or GRMZM2G118003 or glu1 or AC217401.3_FGP002 or GRMZM2G031628 or GRMZM2G031660 or GRMZM2G031628 or GRMZM2G112704 or GRMZM2G031628 or GRMZM2G069024 or GRMZM2G031628 or GRMZM2G118003 or GRMZM2G031628 or AC217401.3_FGP002 or GRMZM2G031660 or GRMZM2G112704 or GRMZM2G031660 or GRMZM2G069024 or GRMZM2G031660 or GRMZM2G118003 or GRMZM2G031660 or AC217401.3_FGP002 or GRMZM2G112704 or GRMZM2G069024 or GRMZM2G112704 or GRMZM2G118003 or GRMZM2G112704 or AC217401.3_FGP002 or GRMZM2G069024 or GRMZM2G118003 or GRMZM2G069024 or AC217401.3_FGP002 or GRMZM2G118003 or AC217401.3_FGP002

585. MR00164[c]
   Glucosyl-Ceramides + H2O ⇌ Alpha-Glucose + Sphingosine-Ceramides  (cytosol)
   Genes: GRMZM2G374827 or GRMZM2G104833 or GRMZM2G374827 or GRMZM2G105922 or GRMZM2G374827 or GRMZM5G895188 or GRMZM2G104833 or GRMZM2G105922 or GRMZM2G104833 or GRMZM5G895188 or GRMZM2G105922 or GRMZM5G895188

586. D-glucose aldose-ketose-isomerase
   Alpha-Glucose ⇌ D-Fructose  (cytosol)
   Genes: GRMZM2G470280 or GRMZM2G544990 or GRMZM2G470280 or GRMZM2G116279 or GRMZM2G470280 or GRMZM2G081682 or GRMZM2G470280 or GRMZM2G427620 or GRMZM2G470280 or GRMZM2G335948 or GRMZM2G470280 or GRMZM2G005493 or GRMZM2G470280 or GRMZM2G313536 or GRMZM2G544990 or GRMZM2G116279 or GRMZM2G544990 or GRMZM2G081682 or GRMZM2G544990 or GRMZM2G427620 or GRMZM2G544990 or GRMZM2G335948 or GRMZM2G544990 or GRMZM2G005493 or GRMZM2G544990 or GRMZM2G313536 or GRMZM2G116279 or GRMZM2G081682 or GRMZM2G116279 or GRMZM2G427620 or GRMZM2G116279 or GRMZM2G335948 or GRMZM2G116279 or GRMZM2G005493 or GRMZM2G116279 or GRMZM2G313536 or GRMZM2G081682 or GRMZM2G427620 or GRMZM2G081682 or GRMZM2G335948 or GRMZM2G081682 or GRMZM2G005493 or GRMZM2G081682 or GRMZM2G313536 or GRMZM2G427620 or GRMZM2G335948 or GRMZM2G427620 or GRMZM2G005493 or GRMZM2G427620 or GRMZM2G313536 or GRMZM2G335948 or GRMZM2G005493 or GRMZM2G335948 or GRMZM2G313536 or GRMZM2G005493 or GRMZM2G313536

587. MR00468[c]
   Ndp-Glucoses + D-Fructose ⇌ NDP + Sucrose  (cytosol)
   Genes: SH-1 or sus1 or SH-1 or GRMZM2G060659 or SH-1 or GRMZM2G045171 or SH-1 or GRMZM2G311182 or SH-1 or sus2 or sus1 or GRMZM2G060659 or sus1 or GRMZM2G045171 or sus1 or GRMZM2G311182 or sus1 or sus2 or GRMZM2G060659 or GRMZM2G045171 or GRMZM2G060659 or GRMZM2G311182 or GRMZM2G060659 or sus2 or GRMZM2G045171 or GRMZM2G311182 or GRMZM2G045171 or sus2 or GRMZM2G311182 or sus2

588. MR00884_mod[c]
   D-Fructose + UDP-Glucose ⇌ Sucrose + UDP  (cytosol)
   Genes: SH-1 or sus1 or SH-1 or sus2 or sus1 or sus2

589. ADP-glucose D-fructose 2-alpha-D-glucosyltransferase
   ADP + Sucrose ⇌ D-Fructose + ADP-D-Glucose  (cytosol)
   Genes: GRMZM2G060659 or GRMZM2G045171

590. ATP D-fructose 6-phosphotransferase
   ATP + D-Fructose → ADP + D-Fructose 6-Phosphate  (cytosol)
   Genes: GRMZM2G086845

591. beta-D-fructose-2,6-bisphosphate 2-phosphohydrolase
   Beta-D-Fructose 2,6-Bisphosphate + H2O ⇌ Orthophosphate + D-Fructose 6-Phosphate  (cytosol)
   Genes: GRMZM2G021846 or GRMZM2G127598

592. diphosphate D-fructose-6-phosphate 1-phosphotransferase
   D-Fructose 6-Phosphate + Diphosphate → Orthophosphate + D-Fructose 1,6-Bisphosphate  (cytosol)
   Genes: GRMZM2G059151

593. UTP D-fructose-6-phosphate 1-phosphotransferase
   UTP + D-Fructose 6-Phosphate ⇌ UDP + D-Fructose 1,6-Bisphosphate  (cytosol)
   Genes: GRMZM2G127717

594. ITP D-fructose-6-phosphate 1-phosphotransferase
   ITP + D-Fructose 6-Phosphate ⇌ IDP + D-Fructose 1,6-Bisphosphate  (cytosol)
   Genes: GRMZM2G127717

595. D-glucose-6-phosphate aldose-ketose-isomerase
   Alpha-Glc-6-P ⇌ D-Fructose 6-Phosphate  (cytosol)
   Genes: GRMZM2G140614

596. D-mannose-6-phosphate aldose-ketose-isomerase
   D-Mannose 6-Phosphate ⇌ D-Fructose 6-Phosphate  (cytosol)
   Genes: GRMZM2G542227 or GRMZM2G438998 or GRMZM2G542227 or GRMZM2G448466 or GRMZM2G542227 or GRMZM2G456917 or GRMZM2G542227 or GRMZM2G456471 or GRMZM2G542227 or GRMZM2G121066 or GRMZM2G438998 or GRMZM2G448466 or GRMZM2G438998 or GRMZM2G456917 or GRMZM2G438998 or GRMZM2G456471 or GRMZM2G438998 or GRMZM2G121066 or GRMZM2G448466 or GRMZM2G456917 or GRMZM2G448466 or GRMZM2G456471 or GRMZM2G448466 or GRMZM2G121066 or GRMZM2G456917 or GRMZM2G456471 or GRMZM2G456917 or GRMZM2G121066 or GRMZM2G456471 or GRMZM2G121066

597. dATP D-fructose 6-phosphotransferase
   D-Fructose + dATP → D-Fructose 6-Phosphate + Dadp  (cytosol)